One subsystem of bin_219 (David-Lee86/min-com-choc), a genome-scale metabolic model of an organism or community that the file does not name: 9 reactions and 5 genes.

1. 5-Formyltetrahydrofolate cyclo-ligase (ADP-forming)
   a (6S)-5-formyltetrahydrofolate + ATP -> a 5,10-methenyltetrahydrofolate + ADP + phosphate  (cytosol)
   Genes: bin_219_contig2_38378_38953_+

2. 5,10-Methenyltetrahydrofolate 5-hydrolase(decyclizing)
   a 5,10-methenyltetrahydrofolate + H2O <-> an N10-formyltetrahydrofolate + H+  (cytosol)
   Genes: bin_219_contig17_51455_52285_+

3. 5,10-methylenetetrahydrofolate:NADP+ oxidoreductase
   a 5,10-methylenetetrahydrofolate + NADP+ <-> a 5,10-methenyltetrahydrofolate + NADPH  (cytosol)
   Genes: bin_219_contig17_51455_52285_+

4. glycine synthase
   glycine + a tetrahydrofolate + NAD+ -> a 5,10-methylenetetrahydrofolate + ammonium + CO2 + NADH  (cytosol)

5. 5,10-Methylenetetrahydrofolate:glycine hydroxymethyltransferase
   L-serine + a tetrahydrofolate <-> glycine + a 5,10-methylenetetrahydrofolate + H2O  (cytosol)

6. 5,10-Methylenetetrahydrofolate:dUMP C-methyltransferase
   a 5,10-methylenetetrahydrofolate + dUMP -> dTMP + a 7,8-dihydrofolate  (cytosol)

7. 5,6,7,8-Tetrahydrofolate:NADP+ oxidoreductase
   a 7,8-dihydrofolate + NADPH + H+ -> a tetrahydrofolate + NADP+  (cytosol)

8. RXN-22438
   a 5,10-methylenetetrahydrofolate + NADH + H+ -> a 5-methyltetrahydrofolate + NAD+  (cytosol)

9. 5-Methyltetrahydrofolate:L-homocysteine S-methyltransferase
   L-homocysteine + a 5-methyltetrahydrofolate -> L-methionine + a tetrahydrofolate  (cytosol)
   Genes: (bin_219_contig26_2_3163_-) or (bin_219_contig26_3198_3368_-) or (bin_219_contig46_3_140_+)

Subsystem: N10-formyl-tetrahydrofolate biosynthesis